Transport of unknown mechanism in an organism or community that the file does not name
Subsystem of P3_B5 (Mvgnu/glyclact), a genome-scale metabolic model of an organism or community that the file does not name. It holds 5 reactions.
The model file names no subsystems; reactions are grouped by the subsystem or pathway that their identifiers have in BiGG, VMH, KEGG or MetaCyc, so a group may be only a fragment of its pathway.

- 2,3-Dihydroxybenzoate [cytosol] + H+ [cytosol] => 2,3-dihydroxybenzoate [extracellular space]. DH23t, no gene assigned.
Boundary reactions, extracellular space, leaves the system: Acetamide; 2-Aminoethylphosphonate; Hydroxylamine.
Boundary reactions, cytosol, both ways: Biotin.